One subsystem of BiGGr 562_19193, a genome-scale metabolic model of Escherichia coli (genome 562.19193): 8 reactions and 12 genes.
The model file names no subsystems; reactions are grouped by the subsystem or pathway that their identifiers have in BiGG, VMH, KEGG or MetaCyc, so a group may be only a fragment of its pathway.

reaction | equation | compartment | EC | gene rule | PMID
alanine racemase | L-alanine <=> D-alanine | cytosol | 5.1.1.1 | JJELMMLE_01275 or JJELMMLE_04448 | -
L-alanine transaminase | 2-oxoglutarate(2-) + L-alanine <=> L-glutamate(1-) + pyruvate | cytosol | 2.6.1.2 | JJELMMLE_02437 or JJELMMLE_02582 | -
aspartate transaminase | 2-oxoglutarate(2-) + L-aspartate(1-) <=> L-glutamate(1-) + oxaloacetate(2-) | cytosol | 2.6.1.1 | JJELMMLE_00987 or JJELMMLE_04449 | -
L-asparaginase | L-asparagine + H2O => L-aspartate(1-) + ammonium | periplasm | 3.5.1.1, 3.5.1.38, 3.5.5.4 | JJELMMLE_03221 | -
L-aspartase | L-aspartate(1-) => fumarate(2-) + ammonium | cytosol | 4.3.1.1 | JJELMMLE_04563 | -
L-asparaginase | L-asparagine + H2O => L-aspartate(1-) + ammonium | cytosol | 3.5.1.1, 3.5.1.38, 3.5.5.4 | JJELMMLE_01876 or JJELMMLE_00880 | -
asparagine synthetase | L-aspartate(1-) + ATP(4-) + ammonium => adenosine 5'-monophosphate(2-) + L-asparagine + hydron + diphosphate(3-) | cytosol | 6.3.1.1, 6.3.5.4 | JJELMMLE_04123 or JJELMMLE_00724 | -
asparagine synthase (glutamine-hydrolysing) | L-aspartate(1-) + ATP(4-) + L-glutamine + H2O => adenosine 5'-monophosphate(2-) + L-asparagine + L-glutamate(1-) + hydron + diphosphate(3-) | cytosol | 6.3.5.4 | JJELMMLE_00724 | -

Genes: JJELMMLE_01275, JJELMMLE_04448, JJELMMLE_02437, JJELMMLE_02582, JJELMMLE_00987, JJELMMLE_04449, JJELMMLE_04563, JJELMMLE_01876, JJELMMLE_00880, JJELMMLE_04123, JJELMMLE_00724, JJELMMLE_03221

Subsystem: Alanine and Aspartate Metabolism